Fatty acid biosynthesis in Clostridium botulinum (strain Langeland / NCTC 10281 / Type F)
Subsystem of Path2Models BMID000000140662, a genome-scale metabolic model of Clostridium botulinum (strain Langeland / NCTC 10281 / Type F). It holds 44 reactions and 13 genes.
The model assigns no subsystems; reactions are grouped by the KEGG pathway of their KEGG reaction, so a group may be only a fragment of its pathway. Arrows are two-way because the pipeline did not curate directions.

1. Hexadecanoyl-[acyl-carrier protein]:malonyl-CoA C-acyltransferase(decarboxylating, oxoacyl- and enoyl-reducing), EC 1.3.1.9, 2.3.1.86
   H(+) + NADH(2-) + trans-Hexadec-2-enoyl-[acp] ⇌ NAD(+) + palmitoyl-[acyl-carrier protein]  (intracellular)
   Genes: CLI_3827
   KEGG R04969

2. R07762, EC 2.3.1.179, 2.3.1.199, 2.3.1.41
   CO(2) + 3-Oxostearoyl-[acp] + holo-[acyl-carrier protein] ⇌ carboxyacetyl-[acyl-carrier protein] + palmitoyl-[acyl-carrier protein]  (intracellular)
   Genes: CLI_3824
   KEGG R07762

3. Hexadecanoyl-[acyl-carrier protein:malonyl-CoA C-acyltransferase(decarboxylating, oxoacyl- and enoyl-reducing and thioester-hydrolysing), EC 1.3.1.10, 2.3.1.85
   H(+) + trans-Hexadec-2-enoyl-[acp] + NADPH ⇌ NADP(+) + palmitoyl-[acyl-carrier protein]  (intracellular)
   Genes: CLI_3827
   KEGG R04970

4. R07763, EC 1.1.1.100
   H(+) + 3-Oxostearoyl-[acp] + NADPH ⇌ 3-Hydroxyoctadecanoyl-[acp] + NADP(+)  (intracellular)
   Genes: CLI_0582 or CLI_3825
   KEGG R07763

5. R07764, EC 4.2.1.134
   H2O + (2E)-Octadecenoyl-[acp] ⇌ 3-Hydroxyoctadecanoyl-[acp]  (intracellular)
   Genes: CLI_3822
   KEGG R07764

6. (3R)-3-Hydroxypalmitoyl-[acyl-carrier-protein]:NADP+ oxidoreductase, EC 1.1.1.100, 2.3.1.85, 2.3.1.86
   H(+) + 3-oxopalmitoyl-[acyl-carrier protein] + NADPH ⇌ (3R)-3-Hydroxypalmitoyl-[acyl-carrier protein] + NADP(+)  (intracellular)
   Genes: CLI_0582 or CLI_3825
   KEGG R04543

7. (3R)-3-Hydroxypalmitoyl-[acyl-carrier-protein] hydro-lyase, EC 2.3.1.85, 2.3.1.86, 4.2.1.59, 4.2.1.61
   H2O + trans-Hexadec-2-enoyl-[acp] ⇌ (3R)-3-Hydroxypalmitoyl-[acyl-carrier protein]  (intracellular)
   Genes: CLI_3822
   KEGG R04544

8. (3R)-3-Hydroxytetradecanoyl-[acyl-carrier-protein]:NADP+ oxidoreductase, EC 1.1.1.100, 2.3.1.85, 2.3.1.86
   H(+) + 3-Oxotetradecanoyl-[acp] + NADPH ⇌ (3R)-3-Hydroxytetradecanoyl-[acyl-carrier protein] + NADP(+)  (intracellular)
   Genes: CLI_0582 or CLI_3825
   KEGG R04566

9. (3R)-3-Hydroxypalmitoyl-[acyl-carrier-protein] hydro-lyase, EC 2.3.1.85, 2.3.1.86, 4.2.1.59, 4.2.1.61
   H2O + trans-Tetradec-2-enoyl-[acp] ⇌ (3R)-3-Hydroxytetradecanoyl-[acyl-carrier protein]  (intracellular)
   Genes: CLI_3822
   KEGG R04568

10. (3R)-3-Hydroxydodecanoyl-[acyl-carrier-protein]:NADP+ oxidoreductase, EC 1.1.1.100, 2.3.1.85, 2.3.1.86
   H(+) + 3-Oxododecanoyl-[acp] + NADPH ⇌ (R)-3-Hydroxydodecanoyl-[acp] + NADP(+)  (intracellular)
   Genes: CLI_0582 or CLI_3825
   KEGG R04964

11. (3R)-3-Hydroxybutanoyl-[acyl-carrier-protein] hydro-lyase, EC 2.3.1.85, 2.3.1.86, 4.2.1.58, 4.2.1.59, 4.2.1.60, 4.2.1.61
   H2O + trans-Dodec-2-enoyl-[acp] ⇌ (R)-3-Hydroxydodecanoyl-[acp]  (intracellular)
   Genes: CLI_3822
   KEGG R04965

12. (3R)-3-Hydroxydecanoyl-[acyl-carrier-protein]:NADP+ oxidoreductase, EC 1.1.1.100, 2.3.1.85, 2.3.1.86
   H(+) + 3-Oxodecanoyl-[acp] + NADPH ⇌ (3R)-3-Hydroxydecanoyl-[acyl-carrier protein] + NADP(+)  (intracellular)
   Genes: CLI_0582 or CLI_3825
   KEGG R04534

13. (3R)-3-Hydroxybutanoyl-[acyl-carrier-protein] hydro-lyase, EC 2.3.1.85, 2.3.1.86, 4.2.1.58, 4.2.1.59, 4.2.1.60, 4.2.1.61
   H2O + trans-Dec-2-enoyl-[acp] ⇌ (3R)-3-Hydroxydecanoyl-[acyl-carrier protein]  (intracellular)
   Genes: CLI_3822
   KEGG R04535

14. (3R)-3-Hydroxyoctanoyl-[acyl-carrier-protein]:NADP+ oxidoreductase, EC 1.1.1.100, 2.3.1.85, 2.3.1.86
   H(+) + 3-Oxooctanoyl-[acp] + NADPH ⇌ (3R)-3-Hydroxyoctanoyl-[acyl-carrier protein] + NADP(+)  (intracellular)
   Genes: CLI_0582 or CLI_3825
   KEGG R04536

15. (3R)-3-Hydroxybutanoyl-[acyl-carrier-protein] hydro-lyase, EC 2.3.1.85, 2.3.1.86, 4.2.1.58, 4.2.1.59, 4.2.1.61
   H2O + trans-Oct-2-enoyl-[acp] ⇌ (3R)-3-Hydroxyoctanoyl-[acyl-carrier protein]  (intracellular)
   Genes: CLI_3822
   KEGG R04537

16. (3R)-3-Hydroxyhexanoyl-[acyl-carrier-protein]:NADP+ oxidoreductase, EC 1.1.1.100, 2.3.1.85, 2.3.1.86
   H(+) + 3-Oxohexanoyl-[acp] + NADPH ⇌ (R)-3-Hydroxyhexanoyl-[acp] + NADP(+)  (intracellular)
   Genes: CLI_0582 or CLI_3825
   KEGG R04953

17. (3R)-3-Hydroxybutanoyl-[acyl-carrier-protein] hydro-lyase, EC 2.3.1.85, 2.3.1.86, 4.2.1.58, 4.2.1.59
   H2O + trans-Hex-2-enoyl-[acp] ⇌ (R)-3-Hydroxyhexanoyl-[acp]  (intracellular)
   Genes: CLI_3822
   KEGG R04954

18. (3R)-3-Hydroxybutanoyl-[acyl-carrier protein]:NADP+ oxidoreductase, EC 1.1.1.100, 2.3.1.85, 2.3.1.86
   H(+) + acetoacetyl-[acyl-carrier protein] + NADPH ⇌ NADP(+) + (3R)-3-Hydroxybutanoyl-[acyl-carrier protein]  (intracellular)
   Genes: CLI_0582 or CLI_3825
   KEGG R04533

19. (3R)-3-Hydroxybutanoyl-[acyl-carrier-protein] hydro-lyase, EC 4.2.1.58, 4.2.1.59
   H2O + But-2-enoyl-[acyl-carrier protein] ⇌ (3R)-3-Hydroxybutanoyl-[acyl-carrier protein]  (intracellular)
   Genes: CLI_3822
   KEGG R04428

20. Tetradecanoyl-[acyl-carrier protein]:malonyl-CoA C-acyltransferase(decarboxylating, oxoacyl- and enoyl-reducing and thioester-hydrolysing), EC 1.3.1.10, 2.3.1.85
   H(+) + trans-Tetradec-2-enoyl-[acp] + NADPH ⇌ NADP(+) + myristoyl-[acyl-carrier protein]  (intracellular)
   Genes: CLI_3827
   KEGG R04967

21. Tetradecanoyl-[acyl-carrier protein]:malonyl-CoA C-acyltransferase(decarboxylating, oxoacyl- and enoyl-reducing), EC 1.3.1.9, 2.3.1.86
   H(+) + NADH(2-) + trans-Tetradec-2-enoyl-[acp] ⇌ myristoyl-[acyl-carrier protein] + NAD(+)  (intracellular)
   Genes: CLI_3827
   KEGG R04966

22. Tetradecanoyl-[acyl-carrier protein]:malonyl-[acyl-carrier-protein] C-acyltransferase (decarboxylating), EC 2.3.1.179, 2.3.1.180, 2.3.1.41, 2.3.1.85, 2.3.1.86
   CO(2) + 3-oxopalmitoyl-[acyl-carrier protein] + holo-[acyl-carrier protein] ⇌ carboxyacetyl-[acyl-carrier protein] + myristoyl-[acyl-carrier protein]  (intracellular)
   Genes: CLI_3824
   KEGG R04968

23. Acyl-[acyl-carrier-protein]:malonyl-[acyl-carrier-protein] C-acyltransferase (decarboxylating), EC 2.3.1.179, 2.3.1.180, 2.3.1.41, 2.3.1.85, 2.3.1.86
   acetyl-[acyl-carrier protein] + carboxyacetyl-[acyl-carrier protein] ⇌ acetoacetyl-[acyl-carrier protein] + CO(2) + holo-[acyl-carrier protein]  (intracellular)
   Genes: CLI_0806 or CLI_3829 or CLI_3824
   KEGG R04355

24. acetyl-CoA:[acyl-carrier-protein] S-acetyltransferase, EC 2.3.1.179, 2.3.1.180, 2.3.1.38, 2.3.1.41, 2.3.1.85, 2.3.1.86
   CoA + acetyl-[acyl-carrier protein] ⇌ acetyl-CoA(4-) + holo-[acyl-carrier protein]  (intracellular)
   Genes: CLI_0806 or CLI_3829
   KEGG R01624

25. dodecanoyl-[acyl-carrier-protein]:malonyl-[acyl-carrier-protein] C-acyltransferase (decarboxylating), EC 2.3.1.179, 2.3.1.180, 2.3.1.41, 2.3.1.85, 2.3.1.86
   CO(2) + 3-Oxotetradecanoyl-[acp] + holo-[acyl-carrier protein] ⇌ carboxyacetyl-[acyl-carrier protein] + a dodecanoyl-[acp]  (intracellular)
   Genes: CLI_3824
   KEGG R04726

26. Dodecanoyl-[acyl-carrier protein]:malonyl-CoA C-acyltransferase(decarboxylating, oxoacyl- and enoyl-reducing), EC 1.3.1.9, 2.3.1.86
   H(+) + NADH(2-) + trans-Dodec-2-enoyl-[acp] ⇌ a dodecanoyl-[acp] + NAD(+)  (intracellular)
   Genes: CLI_3827
   KEGG R04724

27. Dodecanoyl-[acyl-carrier protein]: malonyl-CoA C-acyltransferase(decarboxylating, oxoacyl- and enoyl-reducing and thioester-hydrolysing), EC 1.3.1.10, 2.3.1.85
   H(+) + trans-Dodec-2-enoyl-[acp] + NADPH ⇌ NADP(+) + a dodecanoyl-[acp]  (intracellular)
   Genes: CLI_3827
   KEGG R04725

28. Dodecanoyl-[acyl-carrier-protein] hydrolase, EC 3.1.2.14, 3.1.2.21
   H2O + a dodecanoyl-[acp] ⇌ H(+) + laurate + holo-[acyl-carrier protein]  (intracellular)
   KEGG R04014

29. Decanoyl-[acyl-carrier protein]:malonyl-[acyl-carrier-protein] C-acyltransferase (decarboxylating), EC 2.3.1.179, 2.3.1.180, 2.3.1.41, 2.3.1.85, 2.3.1.86
   CO(2) + 3-Oxododecanoyl-[acp] + holo-[acyl-carrier protein] ⇌ decanoyl-[acyl-carrier protein] + carboxyacetyl-[acyl-carrier protein]  (intracellular)
   Genes: CLI_3824
   KEGG R04963

30. Decanoyl-[acyl-carrier protein]:malonyl-CoA C-acyltransferase(decarboxylating, oxoacyl- and enoyl-reducing), EC 1.3.1.9, 2.3.1.86
   H(+) + NADH(2-) + trans-Dec-2-enoyl-[acp] ⇌ decanoyl-[acyl-carrier protein] + NAD(+)  (intracellular)
   Genes: CLI_3827
   KEGG R04961

31. Decanoyl-[acyl-carrier protein]:malonyl-CoA C-acyltransferase(decarboxylating, oxoacyl- and enoyl-reducing and thioester-hydrolysing), EC 1.3.1.10, 2.3.1.85
   H(+) + trans-Dec-2-enoyl-[acp] + NADPH ⇌ decanoyl-[acyl-carrier protein] + NADP(+)  (intracellular)
   Genes: CLI_3827
   KEGG R04962

32. Octanoyl-[acyl-carrier protein]:malonyl-CoA C-acyltransferase(decarboxylating, oxoacyl- and enoyl-reducing and thioester-hydrolysing), EC 1.3.1.10, 2.3.1.85
   H(+) + trans-Oct-2-enoyl-[acp] + NADPH ⇌ NADP(+) + octanoyl-[acyl-carrier protein]  (intracellular)
   Genes: CLI_3827
   KEGG R04959

33. Hexanoyl-[acyl-carrier protein]:oxoacyl- and enoyl-reducing and thioester-hydrolysing), EC 1.3.1.10, 2.3.1.85
   H(+) + trans-Hex-2-enoyl-[acp] + NADPH ⇌ Hexanoyl-[acp] + NADP(+)  (intracellular)
   Genes: CLI_3827
   KEGG R04956

34. Hexanoyl-[acyl-carrier protein]:malonyl-CoA C-acyltransferase(decarboxylating, oxoacyl- and enoyl-reducing), EC 1.3.1.9, 2.3.1.86
   H(+) + NADH(2-) + trans-Hex-2-enoyl-[acp] ⇌ Hexanoyl-[acp] + NAD(+)  (intracellular)
   Genes: CLI_3827
   KEGG R04955

35. hexanoyl-[acyl-carrier protein]:malonyl-[acyl-carrier-protein] C-acyltransferase (decarboxylating), EC 2.3.1.179, 2.3.1.180, 2.3.1.41, 2.3.1.85, 2.3.1.86
   CO(2) + 3-Oxooctanoyl-[acp] + holo-[acyl-carrier protein] ⇌ carboxyacetyl-[acyl-carrier protein] + Hexanoyl-[acp]  (intracellular)
   Genes: CLI_3824
   KEGG R04957

36. Octanoyl-[acyl-carrier protein]:malonyl-[acyl-carrier-protein] C-acyltransferase (decarboxylating), EC 2.3.1.179, 2.3.1.180, 2.3.1.41, 2.3.1.85, 2.3.1.86
   CO(2) + 3-Oxodecanoyl-[acp] + holo-[acyl-carrier protein] ⇌ carboxyacetyl-[acyl-carrier protein] + octanoyl-[acyl-carrier protein]  (intracellular)
   Genes: CLI_3824
   KEGG R04960

37. butyryl-[acyl-carrier protein]:malonyl-[acyl-carrier-protein] C-acyltransferase (decarboxylating), EC 2.3.1.179, 2.3.1.180, 2.3.1.41, 2.3.1.85, 2.3.1.86
   CO(2) + 3-Oxohexanoyl-[acp] + holo-[acyl-carrier protein] ⇌ carboxyacetyl-[acyl-carrier protein] + Butyryl-[acp]  (intracellular)
   Genes: CLI_3824
   KEGG R04952

38. Butyryl-[acyl-carrier protein]:malonyl-CoA C-acyltransferase(decarboxylating, oxoacyl- and enoyl-reducing), EC 1.3.1.9, 2.3.1.86
   H(+) + NADH(2-) + But-2-enoyl-[acyl-carrier protein] ⇌ Butyryl-[acp] + NAD(+)  (intracellular)
   Genes: CLI_3827
   KEGG R04429

39. Butyryl-[acyl-carrier protein]:malonyl-CoA C-acyltransferase(decarboxylating, oxoacyl- and enoyl-reducing and thioester-hydrolysing), EC 1.3.1.10
   H(+) + But-2-enoyl-[acyl-carrier protein] + NADPH ⇌ Butyryl-[acp] + NADP(+)  (intracellular)
   Genes: CLI_3827
   KEGG R04430

40. Octanoyl-[acyl-carrier protein]:malonyl-CoA C-acyltransferase(decarboxylating, oxoacyl- and enoyl-reducing), EC 1.3.1.9, 2.3.1.86
   H(+) + NADH(2-) + trans-Oct-2-enoyl-[acp] ⇌ NAD(+) + octanoyl-[acyl-carrier protein]  (intracellular)
   Genes: CLI_3827
   KEGG R04958

41. R07765, EC 1.3.1.93
   H(+) + NADH(2-) + (2E)-Octadecenoyl-[acp] ⇌ Octadecanoyl-[acyl-carrier protein] + NAD(+)  (intracellular)
   Genes: CLI_3827
   KEGG R07765

42. Malonyl-CoA:[acyl-carrier-protein] S-malonyltransferase, EC 2.3.1.0, 2.3.1.39, 2.3.1.85, 2.3.1.86
   CoA + carboxyacetyl-[acyl-carrier protein] ⇌ malonyl-CoA(5-) + holo-[acyl-carrier protein]  (intracellular)
   Genes: CLI_3826
   KEGG R01626

43. Acetyl-CoA:carbon-dioxide ligase (ADP-forming), EC 6.4.1.2
   H(+) + malonyl-CoA(5-) + ADP + phosphate ⇌ acetyl-CoA(4-) + ATP + bicarbonate  (intracellular)
   Genes: CLI_3819 or CLI_3820 or CLI_3821 or CLI_3823
   KEGG R00742

44. Palmitate:CoA ligase (AMP-forming), EC 6.2.1.12, 6.2.1.3
   diphosphate(3-) + AMP + palmitoyl-CoA ⇌ palmitate + CoA + ATP  (intracellular)
   Genes: MetaCyc_GJIE_2612_MONOMER
   KEGG R01280